NT5023 (franciscozorrilla/melanie_screen_GEMs): NAD Metabolism
Organism: an organism or community that the file does not name
4 reactions and 2 genes.
The model file names no subsystems; reactions are grouped by the subsystem or pathway that their identifiers have in BiGG, VMH, KEGG or MetaCyc, so a group may be only a fragment of its pathway.

- ATP + Deamino-NAD+ + L-Glutamine + H2O → AMP + L-Glutamate + H+ + NAD+ + Diphosphate in the cytosol. Nicotinate-mononucleotide adenylyltransferase (EC 6.3.5.1), encoded by LR134354_1_1771.
- H2O + NMN → Phosphate + N Ribosylnicotinamide C11H15N2O5 in the cytosol. Nicotinamide ribonucleotide phosphohydrolase (EC 3.1.3.5), encoded by LR134354_1_18.
- ATP + Nicotinate D-ribonucleoside → ADP + H+ + Nicotinate D-ribonucleotide in the cytosol. Nicotinate D-ribonucleotide synthase (ATP) (EC 2.7.1.173), encoded by LR134354_1_18.
- H2O + Nicotinate D-ribonucleotide → Phosphate + Nicotinate D-ribonucleoside in the cytosol. 5'-nucleotidase (EC 3.1.3.5), no gene assigned.

Genes: LR134354_1_1771, LR134354_1_18